One subsystem of P_copri_DSM18205 (cumbof/muODE), a genome-scale metabolic model of an organism or community that the file does not name: 3 reactions and 3 genes.

1. 6-Phospho-D-gluconate hydro-lyase(2-dehydro-3-deoxy-6-phospho-D-gluconate-forming), EC 4.2.1.12
   6-Phospho-D-gluconate -> H2O + 2-Keto-3-deoxy-6-phosphogluconate  (cytosol)
   Genes: NZ_GG662014_1_636
   KEGG R02036; MetaNetX MNXR97898

2. D-4-Hydroxy-2-oxoglutarate glyoxylate-lyase, EC 4.1.1.112
   (2R)-2-hydroxy-4-oxopentanedioate <-> Pyruvate + Glyoxalate  (cytosol)
   Genes: NZ_GG662007_1_81 or NZ_GG662007_1_82

3. 6-Phospho-D-gluconate hydro-lyase(2-dehydro-3-deoxy-6-phospho-D-gluconate-forming), EC 4.2.1.12
   6-Phospho-D-gluconate -> H2O + 2-Dehydro-3-deoxy-D-galactonate 6-phosphate  (cytosol)
   Genes: NZ_GG662014_1_636

Subsystem: Entner-Doudoroff shunt